C_acetobutylicum (DriesClose/Validation-PaRMMoSaHN): 2,5-dichlorotoluene degradation
Organism: an organism or community that the file does not name
11 reactions and 1 gene.

1. 2-Chloro-2,5-dihydro-5-oxofuran-2-acetate lyase (decyclizing) (rxn02970_c0), EC 5.5.1.7
   2-Chloro-5-oxo-2,5-dihydrofuran-2-acetate <-> H+ + 3-Chloro-cis,cis-muconate  (cytosol)
   Genes: BCPNCO_01100

2. rxn06910 (rxn06910_c0), EC 5.5.1.7
   3-Chloro-cis,cis-muconate <-> Cl- + 4-Carboxymethylenebut-2-en-4-olide  (cytosol)
   Genes: BCPNCO_01100

3. rxn03693 (rxn03693_c0), EC 5.5.1.7
   Cl- + trans-2-Chlorodienelactone <-> 2,5-Dichloro-cis,cis-muconate  (cytosol)
   Genes: BCPNCO_01100

4. 2-chloro-2,5-dihydro-5-oxofuran-2-acetate lyase (rxn04649_c0), EC 5.5.1.7
   2,3,5-Trichloro-cis,cis-muconate <-> Cl- + 2,5-Dichloro-carboxymethylenebut-2-en-4-olide  (cytosol)
   Genes: BCPNCO_01100

5. 2-chloro-2,5-dihydro-5-oxofuran-2-acetate lyase (decyclizing) (rxn07169_c0), EC 5.5.1.7
   2-Chloro-cis,cis-muconate <-> Cl- + trans-4-Carboxymethylenebut-2-en-4-olide  (cytosol)
   Genes: BCPNCO_01100

6. 2,3,5-trichlorodienelactone lyase (decyclizing) (rxn15997_c0), EC 5.5.1.7
   Tetrachloro-cis,cis-muconate <-> Cl- + 2,3,5-Trichlorodienelactone  (cytosol)
   Genes: BCPNCO_01100

7. chloromuconate cycloisomerase (rxn16079_c0), EC 5.5.1.7
   3,5-Dichloro-2-methylmuconolactone <-> H+ + Cl- + 3-Chloro-2-methyldienelactone  (cytosol)
   Genes: BCPNCO_01100

8. chloromuconate cycloisomerase (rxn16083_c0), EC 5.5.1.7
   3,5-Dichloro-2-methylmuconate <-> Cl- + 2-Chloro-5-methyl-cis-dienelactone  (cytosol)
   Genes: BCPNCO_01100

9. 4-Methylmuconolactone lyase (decyclizing) (rxn03612_c0), EC 5.5.1.1
   4-Methylmuconolactone <-> H+ + 3-Methyl-cis,cis-muconate  (cytosol)
   Genes: BCPNCO_01100

10. 5-fluoromuconolactone lyase (decyclizing) (rxn07907_c0), EC 5.5.1.7
   H+ + 2-Fluoro-cis,cis-muconate -> 5-Fluoromuconolactone  (cytosol)
   Genes: BCPNCO_01100

11. chloromuconate chloromuconate (rxn16077_c0), EC 5.5.1.7
   H+ + 3,5-Dichloro-2-methylmuconate <-> 3,5-Dichloro-2-methylmuconolactone  (cytosol)
   Genes: BCPNCO_01100